Cardiolipin Biosynthesis CL(10:0/a-21:0/22:0/24:0) (SMP0180086, PW181778)

Organism: Homo sapiens
Category: Metabolite Pathway / Metabolic

Summary
Cardiolipin (CL) is an important component of the inner mitochondrial membrane where it constitutes about 20% of the total lipid composition. It is essential for the optimal function of numerous enzymes that are involved in mitochondrial energy metabolism (Wikipedia). Cardiolipin biosynthesis occurs mainly in the mitochondria, but there also exists an alternative synthesis route for CDP-diacylglycerol that takes place in the endoplasmic reticulum. This second route may supplement this pathway. All membrane-localized enzymes are coloured dark green in the image. First, dihydroxyacetone phosphate (or glycerone phosphate) from glycolysis is used by the cytosolic enzyme glycerol-3-phosphate dehydrogenase [NAD(+)] to synthesize sn-glycerol 3-phosphate. Second, the mitochondrial outer membrane enzyme glycerol-3-phosphate acyltransferase esterifies an acyl-group to the sn-1 position of sn-glycerol 3-phosphate to form 1-acyl-sn-glycerol 3-phosphate (lysophosphatidic acid or LPA). Third, the enzyme 1-acyl-sn-glycerol-3-phosphate acyltransferase converts LPA into phosphatidic acid (PA or 1,2-diacyl-sn-glycerol 3-phosphate) by esterifying an acyl-group to the sn-2 position of the glycerol backbone. PA is then transferred to the inner mitochondrial membrane to continue cardiolipin synthesis. Fourth, magnesium-dependent phosphatidate cytidylyltransferase catalyzes the conversion of PA into CDP-diacylglycerol. Fifth, CDP-diacylglycerol--glycerol-3-phosphate 3-phosphatidyltransferase synthesizes phosphatidylglycerophosphate (PGP). Sixth, phosphatidylglycerophosphatase and protein-tyrosine phosphatase dephosphorylates PGP to form phosphatidylglycerol (PG). Last, cardiolipin synthase catalyzes the synthesis of cardiolipin by transferring a phosphatidyl group from a second CDP-diacylglycerol to PG. It requires a divalent metal cation cofactor.

Reactions among these elements
1. Dihydroxyacetone phosphate + NADH => Glycerol 3-phosphate + NAD; catalysed by Glycerol-3-phosphate dehydrogenase [NAD(+)], cytoplasmic (GPD1)
2. Decanoyl-CoA + Glycerol 3-phosphate => Coenzyme A + LysoPA(10:0/0:0); catalysed by Glycerol-3-phosphate acyltransferase (GPAM), glycerol-3-phosphate acyltransferase
3. LysoPA(10:0/0:0) + Anteisoheneicosanoyl-CoA => Coenzyme A + PA(10:0/a-21:0); catalysed by 1-Acyl-sn-glycerol-3-phosphate acyltransferase epsilon

Proteins
Glycerol-3-phosphate dehydrogenase [NAD(+)], cytoplasmic (GPD1, P21695); 1-Acyl-sn-glycerol-3-phosphate acyltransferase epsilon (AGPAT5, Q9NUQ2); Phosphatidate cytidylyltransferase 2 (CDS2, O95674); CDP-diacylglycerol--glycerol-3-phosphate 3-phosphatidyltransferase, mitochondrial (PGS1, Q32NB8); Phosphatidylglycerophosphatase and protein-tyrosine phosphatase 1 (PTPMT1, Q8WUK0); Cardiolipin synthase (CRLS1, Q9UJA2); Glycerol-3-phosphate acyltransferase

Genes in the diagram
GPAM

Metabolites
Anteisoheneicosanoyl-CoA; CDP-DG(22:0/24:0); Coenzyme A; Cytidine monophosphate; Cytidine triphosphate; Decanoyl-CoA; Dihydroxyacetone phosphate; Glycerol 3-phosphate; Hydrogen Ion; LysoPA(10:0/0:0); NAD; NADH; PA(10:0/a-21:0); PG(16:0/16:0); Phosphate; Pyrophosphate; Water

References
PMID 16678169, PMID 21173190, PMID 22409430, PMID 18238778, PMID 16460752, PMID 24549054, PMID 7772607, PMID 14702039, PMID 17974005